A KEGG organism pathway
Organism: Thiothrix litoralis (Prokaryotes > Bacteria > other Gammaproteobacteria > Thiothrix)
Derived from the reference map by orthology, which does not show that the pathway is active here.
Only part of this genome's gene assignments is listed here. (part 2 of 2)

Reaction sequence 13
Step 3: 8-Amino-7-oxononanoate => 7,8-Diaminononanoate. S-Adenosyl-L-methionine + 8-Amino-7-oxononanoate <=> S-Adenosyl-4-methylthio-2-oxobutanoate + 7,8-Diaminononanoate (R03231, EC 2.6.1.62). Catalysed by adenosylmethionine---8-amino-7-oxononanoate aminotransferase: bioA (J9253_01490).
Step 4: 7,8-Diaminononanoate => Dethiobiotin. ATP + 7,8-Diaminononanoate + CO2 <=> ADP + Orthophosphate + Dethiobiotin (R03182, EC 6.3.3.3). Catalysed by dethiobiotin synthetase: bioD (J9253_18070).
Step 5: Dethiobiotin => Biotin. Dethiobiotin + Sulfur donor + 2 S-Adenosyl-L-methionine + 2 e- + 2 H+ <=> Biotin + 2 L-Methionine + 2 5'-Deoxyadenosine (R01078, EC 2.8.1.6). Catalysed by biotin synthase: bioB (J9253_19925).

Reaction sequence 14
Step 1: L-Glutamate => gamma-L-Glutamyl-L-cysteine. ATP + L-Glutamate + L-Cysteine <=> ADP + Orthophosphate + gamma-L-Glutamyl-L-cysteine (R00894, EC 6.3.2.2). Catalysed by glutamate---cysteine ligase: J9253_15590.
Step 2: gamma-L-Glutamyl-L-cysteine => Glutathione. ATP + gamma-L-Glutamyl-L-cysteine + Glycine <=> ADP + Orthophosphate + Glutathione (R00497, EC 6.3.2.3). Catalysed by glutathione synthase: gshB (J9253_14820).

Reaction sequence 15 (genes listed for only part of it)
Step 1: Cob(II)yrinate a,c diamide => Adenosyl cobyrinate a,c diamide. 2 ATP + 2 Cob(II)yrinate a,c diamide + [Reduced NADPH---hemoprotein reductase] <=> 2 Triphosphate + 2 Adenosyl cobyrinate a,c diamide + [Oxidized NADPH---hemoprotein reductase] (R12184, EC 2.5.1.17). Catalysed by cob(I)alamin adenosyltransferase: cobO (J9253_14515).
Step 2: Adenosyl cobyrinate a,c diamide => Adenosyl cobyrinate hexaamide. Reaction R05225.
Step 3: Adenosyl cobyrinate hexaamide => Adenosyl cobinamide. Reaction R07302.
Step 4: Adenosyl cobinamide => Adenosyl cobinamide phosphate. Adenosyl cobinamide + ATP <=> Adenosyl cobinamide phosphate + ADP (R05221, EC 2.7.1.156). Catalysed by adenosylcobinamide kinase / adenosylcobinamide-phosphate guanylyltransferase: cobU (J9253_14485). Alternatively: Adenosyl cobinamide + GTP <=> Adenosyl cobinamide phosphate + GDP (R06558, EC 2.7.1.156). Catalysed by adenosylcobinamide kinase / adenosylcobinamide-phosphate guanylyltransferase: cobU.
Step 5: Adenosyl cobinamide phosphate => Adenosine-GDP-cobinamide. Adenosyl cobinamide phosphate + GTP <=> Adenosine-GDP-cobinamide + Diphosphate (R05222, EC 2.7.7.62). Catalysed by adenosylcobinamide kinase / adenosylcobinamide-phosphate guanylyltransferase: cobU.
Step 6: New starting compound: Dimethylbenzimidazole => N1-(5-Phospho-alpha-D-ribosyl)-5,6-dimethylbenzimidazole. Nicotinate D-ribonucleotide + Dimethylbenzimidazole <=> Nicotinate + N1-(5-Phospho-alpha-D-ribosyl)-5,6-dimethylbenzimidazole + H+ (R04148, EC 2.4.2.21). Catalysed by nicotinate-nucleotide--dimethylbenzimidazole phosphoribosyltransferase: cobT (J9253_14490).
Step 7: N1-(5-Phospho-alpha-D-ribosyl)-5,6-dimethylbenzimidazole => alpha-Ribazole. N1-(5-Phospho-alpha-D-ribosyl)-5,6-dimethylbenzimidazole + H2O <=> alpha-Ribazole + Orthophosphate (R04594, EC 3.1.3.73). Catalysed by alpha-ribazole phosphatase: J9253_10210, J9253_14495.
Step 8: Adenosine-GDP-cobinamide + alpha-Ribazole => Cobamide coenzyme. Cobamide coenzyme + GMP <=> Adenosine-GDP-cobinamide + alpha-Ribazole (R05223, EC 2.7.8.26). Catalysed by adenosylcobinamide-GDP ribazoletransferase: J9253_10205, J9253_14500.

Reaction sequence 16 (genes listed for only part of it)
Step 1: GTP => 2,5-Diamino-6-(5-phospho-D-ribosylamino)pyrimidin-4(3H)-one. Reaction R00425 (ribB), as in step 1 of reaction sequence 3.
Step 2: 2,5-Diamino-6-(5-phospho-D-ribosylamino)pyrimidin-4(3H)-one => Dihydroneopterin phosphate. Reaction R11072.
Step 3: Dihydroneopterin phosphate => 7,8-Dihydroneopterin. Reaction R04621.
Step 4: 7,8-Dihydroneopterin => 6-(Hydroxymethyl)-7,8-dihydropterin. 7,8-Dihydroneopterin <=> Glycolaldehyde + 6-(Hydroxymethyl)-7,8-dihydropterin (R03504, EC 4.1.2.25). Catalysed by 7,8-dihydroneopterin aldolase/epimerase/oxygenase: folB (J9253_09095).
Step 5: 6-(Hydroxymethyl)-7,8-dihydropterin => 6-Hydroxymethyl-7,8-dihydropterin diphosphate. ATP + 6-(Hydroxymethyl)-7,8-dihydropterin <=> AMP + 6-Hydroxymethyl-7,8-dihydropterin diphosphate (R03503, EC 2.7.6.3). Catalysed by 2-amino-4-hydroxy-6-hydroxymethyldihydropteridine diphosphokinase: folK (J9253_08700), folK (J9253_09100).
Step 6: From the product of step 4: 6-(Hydroxymethyl)-7,8-dihydropterin => Dihydropteroate. 6-(Hydroxymethyl)-7,8-dihydropterin + 4-Aminobenzoate <=> Dihydropteroate + H2O (R03066, EC 2.5.1.15). Catalysed by dihydropteroate synthase: folP (J9253_11235).
Step 7: From the product of step 5: 6-Hydroxymethyl-7,8-dihydropterin diphosphate => Dihydropteroate. 6-Hydroxymethyl-7,8-dihydropterin diphosphate + 4-Aminobenzoate <=> Diphosphate + Dihydropteroate (R03067, EC 2.5.1.15). Catalysed by dihydropteroate synthase: folP.
Step 8: Dihydropteroate => Dihydrofolate. ATP + Dihydropteroate + L-Glutamate <=> ADP + Orthophosphate + Dihydrofolate (R02237, EC 6.3.2.12, 6.3.2.17). Catalysed by dihydrofolate synthase / folylpolyglutamate synthase: folC (J9253_11525).
Step 9: Dihydrofolate <=> Tetrahydrofolate. Tetrahydrofolate + NAD+ <=> Dihydrofolate + NADH + H+ (R00936, EC 1.5.1.3). Catalysed by dihydrofolate reductase: folA (J9253_02150). Alternatively: Tetrahydrofolate + NADP+ <=> Dihydrofolate + NADPH + H+ (R00939, EC 1.5.1.3). Catalysed by dihydrofolate reductase: folA.

Reaction sequence 17
Step 1: L-Glutamine => Carbamoyl phosphate. 2 ATP + L-Glutamine + HCO3- + H2O <=> 2 ADP + Orthophosphate + L-Glutamate + Carbamoyl phosphate (R00575, EC 6.3.5.5). Catalysed by carbamoyl-phosphate synthase large subunit: carB (J9253_10220); carbamoyl-phosphate synthase small subunit: carA (J9253_10225).
Step 2: Carbamoyl phosphate => N-Carbamoyl-L-aspartate. Carbamoyl phosphate + L-Aspartate <=> Orthophosphate + N-Carbamoyl-L-aspartate (R01397, EC 2.1.3.2). Catalysed by aspartate carbamoyltransferase catalytic subunit: J9253_16270, J9253_19045.
Step 3: N-Carbamoyl-L-aspartate => (S)-Dihydroorotate. (S)-Dihydroorotate + H2O <=> N-Carbamoyl-L-aspartate (R01993, EC 3.5.2.3). Catalysed by dihydroorotase: J9253_02155, J9253_16265, pyrC (J9253_18635).
Step 4: (S)-Dihydroorotate => Orotate. (S)-Dihydroorotate + Quinone <=> Orotate + Hydroquinone (R01868, EC 1.3.5.2). Catalysed by dihydroorotate dehydrogenase: J9253_03360.
Step 5: Orotate + 5-Phospho-alpha-D-ribose 1-diphosphate => Orotidine 5'-phosphate. Orotidine 5'-phosphate + Diphosphate <=> Orotate + 5-Phospho-alpha-D-ribose 1-diphosphate (R01870, EC 2.4.2.10). Catalysed by orotate phosphoribosyltransferase: pyrE (J9253_06680).
Step 6: Orotidine 5'-phosphate => UMP. Orotidine 5'-phosphate <=> UMP + CO2 (R00965, EC 4.1.1.23). Catalysed by orotidine-5'-phosphate decarboxylase: pyrF (J9253_03130).

Reaction sequence 18 (genes listed for only part of it)
Step 1: D-Erythrose 4-phosphate <=> 4-Phospho-D-erythronate. Reaction R01825.
Step 2: 4-Phospho-D-erythronate <=> 2-Oxo-3-hydroxy-4-phosphobutanoate. 4-Phospho-D-erythronate + NAD+ <=> 2-Oxo-3-hydroxy-4-phosphobutanoate + NADH + H+ (R04210, EC 1.1.1.290). Catalysed by erythronate-4-phosphate dehydrogenase: J9253_20555.
Step 3: 2-Oxo-3-hydroxy-4-phosphobutanoate <=> O-Phospho-4-hydroxy-L-threonine. O-Phospho-4-hydroxy-L-threonine + 2-Oxoglutarate <=> 2-Oxo-3-hydroxy-4-phosphobutanoate + L-Glutamate (R05085, EC 2.6.1.52). Catalysed by phosphoserine aminotransferase: serC (J9253_03315).
Step 4: O-Phospho-4-hydroxy-L-threonine => 2-Amino-3-oxo-4-phosphonooxybutyrate. O-Phospho-4-hydroxy-L-threonine + NAD+ <=> 2-Amino-3-oxo-4-phosphonooxybutyrate + NADH + H+ (R05681, EC 1.1.1.262). Catalysed by 4-hydroxythreonine-4-phosphate dehydrogenase: pdxA (J9253_09770).
Step 5: 2-Amino-3-oxo-4-phosphonooxybutyrate => 3-Amino-2-oxopropyl phosphate. 2-Amino-3-oxo-4-phosphonooxybutyrate <=> 3-Amino-2-oxopropyl phosphate + CO2 (R07406, EC 1.1.1.262). Catalysed by 4-hydroxythreonine-4-phosphate dehydrogenase: pdxA.
Step 6: 3-Amino-2-oxopropyl phosphate => Pyridoxine phosphate. 3-Amino-2-oxopropyl phosphate + 1-Deoxy-D-xylulose 5-phosphate <=> Pyridoxine phosphate + Orthophosphate + 2 H2O (R05838, EC 2.6.99.2). Catalysed by pyridoxine 5-phosphate synthase: pdxJ (J9253_10015).
Step 7: Pyridoxine phosphate => Pyridoxal phosphate. Pyridoxine phosphate + Oxygen <=> Hydrogen peroxide + Pyridoxal phosphate (R00278, EC 1.4.3.5). Catalysed by pyridoxamine 5'-phosphate oxidase: pdxH (J9253_20165).

Reaction sequence 19 (genes listed for only part of it)
Step 1: Sulfur-carrier protein => Adenylyl-[sulfur-carrier protein]. Reaction R07459.
Step 2: Adenylyl-[sulfur-carrier protein] => Thiocarboxy-[sulfur-carrier protein]. Reaction R07461.
Step 3: New starting compound: Glycine => Iminoglycine. Glycine + Oxygen <=> Iminoglycine + Hydrogen peroxide (R07463, EC 1.4.3.19). Catalysed by glycine oxidase: thiO (J9253_15110).
Step 4: 1-Deoxy-D-xylulose 5-phosphate + Iminoglycine + Thiocarboxy-[sulfur-carrier protein] => 2-[(2R,5Z)-2-Carboxy-4-methylthiazol-5(2H)-ylidene]ethyl phosphate. 1-Deoxy-D-xylulose 5-phosphate + Iminoglycine + Thiocarboxy-[sulfur-carrier protein] <=> 2-[(2R,5Z)-2-Carboxy-4-methylthiazol-5(2H)-ylidene]ethyl phosphate + Sulfur-carrier protein + 2 H2O (R10247, EC 2.8.1.10). Catalysed by thiazole synthase: J9253_18485.
Step 5: 2-[(2R,5Z)-2-Carboxy-4-methylthiazol-5(2H)-ylidene]ethyl phosphate => 2-(2-Carboxy-4-methylthiazol-5-yl)ethyl phosphate. Reaction R09977.
Step 6: New starting compound: Aminoimidazole ribotide => 4-Amino-2-methyl-5-(phosphooxymethyl)pyrimidine. Aminoimidazole ribotide + S-Adenosyl-L-methionine <=> 4-Amino-2-methyl-5-(phosphooxymethyl)pyrimidine + 5'-Deoxyadenosine + L-Methionine + Formate + CO (R03472, EC 4.1.99.17). Catalysed by phosphomethylpyrimidine synthase: thiC (J9253_01640).
Step 7: 4-Amino-2-methyl-5-(phosphooxymethyl)pyrimidine => 4-Amino-5-hydroxymethyl-2-methylpyrimidine diphosphate. ATP + 4-Amino-2-methyl-5-(phosphooxymethyl)pyrimidine <=> ADP + 4-Amino-5-hydroxymethyl-2-methylpyrimidine diphosphate (R04509, EC 2.7.4.7). Catalysed by hydroxymethylpyrimidine/phosphomethylpyrimidine kinase: J9253_18200.
Step 8: 4-Amino-5-hydroxymethyl-2-methylpyrimidine diphosphate + 2-(2-Carboxy-4-methylthiazol-5-yl)ethyl phosphate => Thiamin monophosphate. 4-Amino-5-hydroxymethyl-2-methylpyrimidine diphosphate + 2-(2-Carboxy-4-methylthiazol-5-yl)ethyl phosphate <=> Thiamin monophosphate + Diphosphate + CO2 (R10712, EC 2.5.1.3). Catalysed by thiamine-phosphate pyrophosphorylase: J9253_18205.
Step 9: Thiamin monophosphate => Thiamin diphosphate. ATP + Thiamin monophosphate <=> ADP + Thiamin diphosphate (R00617, EC 2.7.4.16). Catalysed by thiamine-monophosphate kinase: thiL (J9253_04820), J9253_20440.

Reaction sequence 20 (genes listed for only part of it)
Step 1: L-Valine <=> 3-Methyl-2-oxobutanoic acid. L-Valine + 2-Oxoglutarate <=> 3-Methyl-2-oxobutanoic acid + L-Glutamate (R01214, EC 2.6.1.42). Catalysed by branched-chain amino acid aminotransferase: J9253_14730.
Step 2: 3-Methyl-2-oxobutanoic acid => 2-Dehydropantoate. 5,10-Methylenetetrahydrofolate + 3-Methyl-2-oxobutanoic acid + H2O <=> Tetrahydrofolate + 2-Dehydropantoate (R01226, EC 2.1.2.11). Catalysed by 3-methyl-2-oxobutanoate hydroxymethyltransferase: panB (J9253_04095).
Step 3: 2-Dehydropantoate => (R)-Pantoate. Reaction R02472.
Step 4: New starting compound: L-Aspartate => beta-Alanine. L-Aspartate <=> beta-Alanine + CO2 (R00489, EC 4.1.1.11). Catalysed by aspartate 1-decarboxylase: J9253_04105.
Step 5: (R)-Pantoate + beta-Alanine => Pantothenate. ATP + (R)-Pantoate + beta-Alanine <=> AMP + Diphosphate + Pantothenate (R02473, EC 6.3.2.1). Catalysed by pantoate--beta-alanine ligase: J9253_04100.

Reaction sequence 21 (genes listed for only part of it)
Step 1: Tetrahydrofolate => 5,10-Methylenetetrahydrofolate. 5,10-Methylenetetrahydrofolate + Glycine + H2O <=> Tetrahydrofolate + L-Serine (R00945, EC 2.1.2.1). Catalysed by glycine hydroxymethyltransferase: J9253_06590.
Step 2: 5,10-Methylenetetrahydrofolate <=> 5,10-Methenyltetrahydrofolate. 5,10-Methylenetetrahydrofolate + NADP+ <=> 5,10-Methenyltetrahydrofolate + NADPH (R01220, EC 1.5.1.5). Catalysed by methylenetetrahydrofolate dehydrogenase (NADP+) / methenyltetrahydrofolate cyclohydrolase: folD (J9253_08780).
Step 3: 5,10-Methenyltetrahydrofolate <=> 10-Formyltetrahydrofolate. 5,10-Methenyltetrahydrofolate + H2O <=> 10-Formyltetrahydrofolate + H+ (R01655, EC 3.5.4.9). Catalysed by methylenetetrahydrofolate dehydrogenase (NADP+) / methenyltetrahydrofolate cyclohydrolase: folD.
Step 4: 10-Formyltetrahydrofolate => Tetrahydrofolate. Reaction R00943.

Further reactions
Cobalt-precorrin 8 <=> Cobyrinate (R05814, EC 5.4.99.60). Catalysed by precorrin-8X/cobalt-precorrin-8 methylmutase: J9253_20180.
Cobyrinate => Cob(II)yrinate a,c diamide. Cobyrinate + 2 L-Glutamine + 2 ATP + 2 H2O <=> Cob(II)yrinate a,c diamide + 2 L-Glutamate + 2 ADP + 2 Orthophosphate (R05815, EC 6.3.5.11). Catalysed by cobyrinic acid a,c-diamide synthase: J9253_04505.
Precorrin 8X <=> Hydrogenobyrinate (R05177, EC 5.4.99.61). Catalysed by precorrin-8X/cobalt-precorrin-8 methylmutase: J9253_20180.
Hydrogenobyrinate => Hydrogenobyrinate a,c diamide. Hydrogenobyrinate + 2 L-Glutamine + 2 ATP + 2 H2O <=> Hydrogenobyrinate a,c diamide + 2 Orthophosphate + 2 L-Glutamate + 2 ADP (R05224, EC 6.3.5.9). Catalysed by cobyrinic acid a,c-diamide synthase: J9253_04505.
1,4-Dihydroxy-2-naphthoate + all-trans-Polyprenyl diphosphate => Demethylmenaquinol. all-trans-Polyprenyl diphosphate + 1,4-Dihydroxy-2-naphthoate <=> Demethylmenaquinol + Diphosphate + CO2 (R10757, EC 2.5.1.74). Catalysed by 1,4-dihydroxy-2-naphthoate polyprenyltransferase: J9253_15035.
Demethylmenaquinol => Menaquinol. Demethylmenaquinol + S-Adenosyl-L-methionine <=> Menaquinol + S-Adenosyl-L-homocysteine (R09736, EC 2.1.1.163). Catalysed by demethylmenaquinone methyltransferase / 2-methoxy-6-polyprenyl-1,4-benzoquinol methylase: ubiE.
Coproporphyrin III => Fe-coproporphyrin III. Fe-coproporphyrin III + 2 H+ <=> Coproporphyrin III + Fe2+ (R11329, EC 4.99.1.9). Catalysed by protoporphyrin/coproporphyrin ferrochelatase: J9253_00995.
D-Glucose 1-phosphate => UDP-glucose. UTP + D-Glucose 1-phosphate <=> Diphosphate + UDP-glucose (R00289, EC 2.7.7.9). Catalysed by UTP--glucose-1-phosphate uridylyltransferase: galU (J9253_08480).
UDP-glucose => UDP-glucuronate. UDP-glucose + H2O + 2 NAD+ <=> UDP-glucuronate + 2 NADH + 2 H+ (R00286, EC 1.1.1.22). Catalysed by UDPglucose 6-dehydrogenase: J9253_00300, J9253_19690.
8-Amino-7-(carboxyamino)nonanoate => Dethiobiotin. 8-Amino-7-(carboxyamino)nonanoate + ATP <=> Dethiobiotin + ADP + Orthophosphate (R12934, EC 6.3.3.3). Catalysed by dethiobiotin synthetase: bioD.
4-Amino-4-deoxychorismate => 4-Aminobenzoate. 4-Amino-4-deoxychorismate <=> 4-Aminobenzoate + Pyruvate (R05553, EC 4.1.3.38). Catalysed by 4-amino-4-deoxychorismate lyase: pabC (J9253_05375).
Phylloquinone => Phylloquinol. Phylloquinone + NADH + H+ <=> Phylloquinol + NAD+ (R03816, EC 1.6.5.2). Catalysed by NAD(P)H dehydrogenase (quinone): J9253_13465; NAD(P)H dehydrogenase (quinone): wrbA (J9253_09855).
Heme => Heme O. Heme + H2O + trans,trans-Farnesyl diphosphate <=> Heme O + Diphosphate (R07411, EC 2.5.1.141). Catalysed by heme o synthase: J9253_17920.
Heme O => Heme A. Heme O + H2O + 2 Acceptor <=> Heme A + 2 Reduced acceptor (R07412, EC 1.17.99.9). Catalysed by heme a synthase: J9253_17860.
GTP => 7,8-Dihydroneopterin 3'-triphosphate. GTP + H2O <=> 7,8-Dihydroneopterin 3'-triphosphate + Formate (R00424, EC 3.5.4.16). Catalysed by GTP cyclohydrolase IA: folE (J9253_18675); GTP cyclohydrolase IB: J9253_13440.
7,8-Dihydroneopterin 3'-triphosphate => 6-Pyruvoyltetrahydropterin. 7,8-Dihydroneopterin 3'-triphosphate <=> 6-Pyruvoyltetrahydropterin + Triphosphate (R04286, EC 4.2.3.12). Catalysed by 6-pyruvoyltetrahydropterin/6-carboxytetrahydropterin synthase: J9253_07785.
4-Methyl-5-(2-phosphooxyethyl)thiazole + 4-Amino-5-hydroxymethyl-2-methylpyrimidine diphosphate => Thiamin monophosphate. 4-Amino-5-hydroxymethyl-2-methylpyrimidine diphosphate + 4-Methyl-5-(2-phosphooxyethyl)thiazole <=> Diphosphate + Thiamin monophosphate (R03223, EC 2.5.1.3). Catalysed by thiamine-phosphate pyrophosphorylase: J9253_18205.
Menaquinone => Menaquinol. Menaquinone + H+ + NADH <=> Menaquinol + NAD+ (R02964, EC 1.6.5.2). Catalysed by NAD(P)H dehydrogenase (quinone): J9253_13465; NAD(P)H dehydrogenase (quinone): wrbA.
NAD+ => NADP+. ATP + NAD+ <=> ADP + NADP+ (R00104, EC 2.7.1.23). Catalysed by NAD+ kinase: J9253_06925.
Dihydrofolate <=> Folate. Dihydrofolate + NAD+ <=> Folate + NADH + H+ (R02235, EC 1.5.1.3). Catalysed by dihydrofolate reductase: folA.
Folate => Tetrahydrofolate. Tetrahydrofolate + 2 NAD+ <=> Folate + 2 NADH + 2 H+ (R00937, EC 1.5.1.3). Catalysed by dihydrofolate reductase: folA.
Tetrahydrofolate <=> THF-L-glutamate. ATP + Tetrahydrofolate + L-Glutamate <=> ADP + Orthophosphate + THF-L-glutamate (R00942, EC 6.3.2.17). Catalysed by dihydrofolate synthase / folylpolyglutamate synthase: folC.
Folate => Tetrahydrofolate. Tetrahydrofolate + 2 NADP+ <=> Folate + 2 NADPH + 2 H+ (R00940, EC 1.5.1.3). Catalysed by dihydrofolate reductase: folA.
Dihydrofolate <=> Folate. Dihydrofolate + NADP+ <=> Folate + NADPH + H+ (R02236, EC 1.5.1.3). Catalysed by dihydrofolate reductase: folA.
UDP-glucuronate <=> UDP-D-galacturonate (R01385, EC 5.1.3.6). Catalysed by UDP-glucuronate 4-epimerase: J9253_16670.
4-Amino-5-hydroxymethyl-2-methylpyrimidine => 4-Amino-2-methyl-5-(phosphooxymethyl)pyrimidine. ATP + 4-Amino-5-hydroxymethyl-2-methylpyrimidine <=> ADP + 4-Amino-2-methyl-5-(phosphooxymethyl)pyrimidine (R03471, EC 2.7.1.49). Catalysed by hydroxymethylpyrimidine/phosphomethylpyrimidine kinase: J9253_18200.
Enzyme N6-(dihydrolipoyl)lysine <=> Enzyme N6-(lipoyl)lysine. Enzyme N6-(dihydrolipoyl)lysine + NAD+ <=> Enzyme N6-(lipoyl)lysine + NADH + H+ (R07618, EC 1.8.1.4). Catalysed by dihydrolipoyl dehydrogenase: lpdA (J9253_03575), lpdA (J9253_06825), lpdA (J9253_16870).
L-Methionine => S-Adenosyl-L-methionine. Orthophosphate + Diphosphate + S-Adenosyl-L-methionine <=> ATP + L-Methionine + H2O (R00177, EC 2.5.1.6). Catalysed by S-adenosylmethionine synthetase: metK (J9253_18250).
Cob(I)alamin => Cobamide coenzyme. ATP + Cob(I)alamin <=> Triphosphate + Cobamide coenzyme (R01492, EC 2.5.1.17). Catalysed by cob(I)alamin adenosyltransferase: cobO.
Biopterin => Tetrahydrobiopterin. Tetrahydrobiopterin + 2 NADP+ <=> Biopterin + 2 NADPH + 2 H+ (R01812, EC 1.5.1.33). Catalysed by pteridine reductase: J9253_18905.
L-Cysteine => [Enzyme]-S-sulfanylcysteine. [Enzyme]-cysteine + L-Cysteine <=> [Enzyme]-S-sulfanylcysteine + L-Alanine (R07460, EC 2.8.1.7). Catalysed by cysteine desulfurase: nifS (J9253_07465), J9253_12025.
Biopterin => 7,8-Dihydrobiopterin. 7,8-Dihydrobiopterin + NADP+ <=> Biopterin + NADPH + H+ (R12644, EC 1.5.1.33). Catalysed by pteridine reductase: J9253_18905.
7,8-Dihydrobiopterin => Tetrahydrobiopterin. Tetrahydrobiopterin + NADP+ <=> 7,8-Dihydrobiopterin + NADPH + H+ (R11765, EC 1.5.1.3, 1.5.1.33). Catalysed by dihydrofolate reductase: folA; pteridine reductase: J9253_18905.
THF-polyglutamate <=> THF-polyglutamate. ATP + THF-polyglutamate(n) + L-Glutamate <=> ADP + Orthophosphate + THF-polyglutamate(n+1) (R04241, EC 6.3.2.17). Catalysed by dihydrofolate synthase / folylpolyglutamate synthase: folC.

Other genes on the map
J9253_20490: 2-(all-trans-polyprenyl)phenol 6-hydroxylase (prephenate) accessory factor UbiT [K24843]

Name of this pathway: Biosynthesis of cofactors - Thiothrix litoralis
KEGG pathway tlo01240

Modules complete in this genome
Riboflavin biosynthesis, plants and bacteria, GTP => riboflavin/FMN/FAD (M00125)
Adenine ribonucleotide biosynthesis, IMP => ADP,ATP (M00049)
Pyrimidine ribonucleotide biosynthesis, UMP => UDP/UTP,CDP/CTP (M00052)
NAD biosynthesis, aspartate => quinolinate => NAD (M00115)
Ubiquinone biosynthesis, prokaryotes, chorismate (+ polyprenyl-PP) => ubiquinol (M00117)
Glutathione biosynthesis, glutamate => glutathione (M00118)
Coenzyme A biosynthesis, pantothenate => CoA (M00120)
Heme biosynthesis, plants and bacteria, glutamate => heme (M00121)
Biotin biosynthesis, pimeloyl-ACP/CoA => biotin (M00123)
Pimeloyl-ACP biosynthesis, BioC-BioH pathway, malonyl-ACP => pimeloyl-ACP (M00572)
Siroheme biosynthesis, glutamyl-tRNA => siroheme (M00846)
Lipoic acid biosynthesis, plants and bacteria, octanoyl-ACP => dihydrolipoyl-E2/H (M00881)
Molybdenum cofactor biosynthesis, GTP => molybdenum cofactor (M00880)
Ubiquinone biosynthesis, O2-independent, prokaryotes, chorismate (+ polyprenyl-PP) => ubiquinol (M00989)
